# beta-Alanine metabolism - Rhodoferax sp. BAB1
KEGG pathway rhob00410
Organism: Rhodoferax sp. BAB1 (Prokaryotes > Bacteria > Betaproteobacteria > Rhodoferax)
The steps and any description are KEGG's general ones. This genome's genes are matched to them by orthology.
Only part of this genome's gene assignments is listed here.
Class: Metabolism > Metabolism of other amino acids

Reactions
Propenoyl-CoA <=> 3-Hydroxypropionyl-CoA. 3-Hydroxypropionyl-CoA <=> Propenoyl-CoA + H2O (R03045, EC 4.2.1.17). Catalysed by enoyl-CoA hydratase: HTY51_13800.
beta-Alanine <=> 3-Oxopropanoate. beta-Alanine + 2-Oxoglutarate <=> 3-Oxopropanoate + L-Glutamate (R00908, EC 2.6.1.19). Catalysed by 4-aminobutyrate aminotransferase / (S)-3-amino-2-methylpropionate transaminase / 5-aminovalerate transaminase: gabT (HTY51_05275).
L-Aspartate => beta-Alanine. L-Aspartate <=> beta-Alanine + CO2 (R00489, EC 4.1.1.11). Catalysed by aspartate 1-decarboxylase: HTY51_12625.
3-Ureidopropionate <=> beta-Alanine. 3-Ureidopropionate + H2O <=> beta-Alanine + CO2 + Ammonia (R00905, EC 3.5.1.6). Catalysed by beta-ureidopropionase / N-carbamoyl-L-amino-acid hydrolase: uraD (HTY51_03760).
